Xenobiotic tolerance in an organism or community that the file does not name
Subsystem of SRR9222117.asm1 (Gibbons-Lab/2021_microbiome_course_data), a genome-scale metabolic model of an organism or community that the file does not name. It holds 10 reactions and 1 gene.
The model file names no subsystems; reactions are grouped by the subsystem or pathway that their identifiers have in BiGG, VMH, KEGG or MetaCyc, so a group may be only a fragment of its pathway.

1. TNT nitroreductase 4 Hydroxylamino 2 6 dinitrotoluene (TNTR1)
   H+ + 2 NADPH + 2 4 6 Trinitrotoluene => 4 Hydroxylamino 2 6 dinitrotoluene + H2O + 2 NADP+  (cytosol)
   Genes: k141_6_2

2. 2 4 6 dinitrotoluene meisenheimer dihydrideTNT derived hydroxylamines condensation (TNTHAC1)
   4 Hydroxylamino 2 6 dinitrotoluene + 2 4 6 trinitrotoluene Meisenheimer dihydride complex => N N bis 3 5 dinitrotolyl amine + H2O + Nitrite  (cytosol)
   Genes: none (spontaneous)

3. N N bis 3 5 dinitrotolyl  amine extrusion pump (DNTAep)
   N N bis 3 5 dinitrotolyl amine [cytosol] + H+ [periplasm] => N N bis 3 5 dinitrotolyl amine [extracellular space] + H+ [cytosol]

4. TNT nitroreductase 4 Hydroxylamino 2 6 dinitrotoluene (TNTR1x)
   H+ + 2 NADH + 2 4 6 Trinitrotoluene => 4 Hydroxylamino 2 6 dinitrotoluene + H2O + 2 NAD+  (cytosol)
   Genes: k141_6_2

5. TNT nitroreductase 2 Hydroxylamino 4 6 dinitrotoluene (TNTR2)
   H+ + 2 NADPH + 2 4 6 Trinitrotoluene => 2 Hydroxylamino 4 6 dinitrotoluene + H2O + 2 NADP+  (cytosol)
   Genes: k141_6_2

6. 2 4 6 dinitrotoluene meisenheimer dihydrideTNT derived hydroxylamines condensation (TNTHAC2)
   2 Hydroxylamino 4 6 dinitrotoluene + 2 4 6 trinitrotoluene Meisenheimer dihydride complex => N 2 methyl 3 5 dinitrophenyl 4 methyl 3 5 dinitroaniline + H2O + Nitrite  (cytosol)
   Genes: none (spontaneous)

7. N  2 methyl 3 5 dinitrophenyl  4 methyl 3 5 dinitroaniline extrusion pump (MDNTHAep)
   N 2 methyl 3 5 dinitrophenyl 4 methyl 3 5 dinitroaniline [cytosol] + H+ [periplasm] => N 2 methyl 3 5 dinitrophenyl 4 methyl 3 5 dinitroaniline [extracellular space] + H+ [cytosol]

8. TNT nitroreductase 2 Hydroxylamino 4 6 dinitrotoluene (TNTR2x)
   H+ + 2 NADH + 2 4 6 Trinitrotoluene => 2 Hydroxylamino 4 6 dinitrotoluene + H2O + 2 NAD+  (cytosol)
   Genes: k141_6_2

9. TNT nitroreductase Meisenheimer monohydride complex forming (TNTR3)
   H+ + NADPH + 2 2 4 6 Trinitrotoluene => NADP+ + 2 2 4 6 Trinitrotoluene Meisenheimer monohydride complex  (cytosol)
   Genes: k141_6_2

10. TNT nitroreductase Meisenheimer dihydride complex forming (TNTR4)
   H+ + NADPH + 2 2 4 6 Trinitrotoluene Meisenheimer monohydride complex => NADP+ + 2 2 4 6 trinitrotoluene Meisenheimer dihydride complex  (cytosol)
   Genes: k141_6_2